2702.157 (emmamglass/bacterialvaginosis_interactions): Pyrimidine metabolism
Organism: Gardnerella vaginalis
37 reactions and 34 genes.
The model file names no subsystems; reactions are grouped by the subsystem or pathway that their identifiers have in BiGG, VMH, KEGG or MetaCyc, so a group may be only a fragment of its pathway.
Identifiers like gva:HMPREF0424_0918 are KEGG genes, often of other species, which seem to stand in for this genome's matching genes.

- H2CO3 + H2O + 2 ATP + L-Glutamine => Carbamoylphosphate + 2 ADP + Phosphate + L-Glutamate + 2 H+ in the cytosol. CARBPSYN-RXN (EC 6.3.5.5), encoded by gva:HMPREF0424_0918 or gva:HMPREF0424_0917 or haxi:HAALTHF_04080n.
- L-Aspartate + Carbamoylphosphate => N-Carbamoyl-L-aspartate + Phosphate + H+ in the cytosol. ASPCARBTRANS-RXN (EC 2.1.3.2), encoded by gva:HMPREF0424_0927.
- H+ + N-Carbamoyl-L-aspartate <=> H2O + S-Dihydroorotate in the cytosol. Dihydroorotase (EC 3.5.2.3), encoded by gva:HMPREF0424_0926.
- S-Dihydroorotate + NAD <=> Orotate + NADH + H+ in the cytosol. (S)-Dihydroorotate:Nad+ Oxidoreductase (EC 1.3.1.14, 1.3.3.2), encoded by gva:HMPREF0424_0923.
- PPi + H+ + Orotidylic acid <=> PRPP + Orotate in the cytosol. OPRT (EC 2.4.2.10), encoded by bla:BLA_0674 or gva:HMPREF0424_0921.
- Uracil + PRPP => PPi + H+ + UMP in the cytosol. UMP diphosphorylase (EC 2.4.2.9), encoded by gvg:HMPREF0421_20089.
- ATP + H+ + UMP <=> ADP + UDP in the cytosol. Ump Kinase (EC 2.7.4.14, 2.7.4.22, 2.7.4.4), encoded by celh:GXP71_06300 or gva:HMPREF0424_0807.
- H2O + UMP => Phosphate + Uridine in the cytosol. Rxnqt-4150 (EC 3.1.3.5), encoded by bana:BARAN1_0251 or nmk:CHR53_23625.
- Uridine + Phosphate <=> Uracil + Ribose 1-phosphate in the cytosol. Uridine:Phosphate Alpha-D-Ribosyltransferase (EC 2.4.2.2, 2.4.2.3), encoded by atm:ANT_25940.
- Deoxyuridine + Phosphate <=> deoxyribose-1-phosphate + Uracil in the cytosol. deoxyuridine:orthophosphate 2-deoxy-D-ribosyltransferase (EC 2.4.2.1, 2.4.2.23, 2.4.2.3), encoded by atm:ANT_25940.
- Chinone + S-Dihydroorotate <=> Quinol + Orotate in the cytosol. (S)-dihydroorotate:quinone oxidoreductase (EC 1.3.5.2), encoded by gva:HMPREF0424_0305.
- ATP + CMP + H+ <=> ADP + CDP in the cytosol. Cytidylate Kinase (EC 2.7.4.14, 2.7.4.25), encoded by celh:GXP71_06300.
- CDP + trdrd <=> dCDP + H2O + trdox in the cytosol. 2'-Deoxycytidine diphosphate:oxidized-thioredoxin 2'-oxidoreductase (EC 1.17.4.1), encoded by gvg:HMPREF0421_21333 or gva:HMPREF0424_0177 or kcr:Kcr_0134.
- dCMP + ATP + H+ <=> ADP + dCDP in the cytosol. Cytidylate Kinase (EC 2.7.4.14, 2.7.4.25), encoded by celh:GXP71_06300.
- UDP + trdrd <=> dUDP + H2O + trdox in the cytosol. 2'-Deoxyuridine 5'-diphosphate:oxidized-thioredoxin (EC 1.17.4.1), encoded by gvg:HMPREF0421_21333 or gva:HMPREF0424_0177 or kcr:Kcr_0134.
- ATP + H+ + dUMP <=> ADP + dUDP in the cytosol. ATP:dUMP phosphotransferase (EC 2.7.4.4, 2.7.4.9), encoded by gva:HMPREF0424_1272.
- ATP + dUDP <=> ADP + dUTP in the cytosol. Atp:Dudp Phosphotransferase (EC 2.7.4.6), no gene assigned.
- dUTP + H2O => PPi + 2 H+ + dUMP in the cytosol. Dutp Pyrophosphatase (EC 3.6.1.19, 3.6.1.23), encoded by cst:CLOST_0588 or gva:HMPREF0424_0703 or gva:HMPREF0424_0340.
- 5-10-Methylenetetrahydrofolate + dUMP => dTMP + Dihydrofolate in the cytosol. 5,10-Methylenetetrahydrofolate:dUMP C-methyltransferase (EC 2.1.1.45), encoded by gva:HMPREF0424_0404.
- H2O + dTMP => Thymidine + Phosphate in the cytosol. 5'-nucleotidase (dTMP) (EC 3.1.3.35, 3.1.3.5), encoded by bana:BARAN1_0251 or nmk:CHR53_23625.
- ATP + H+ + dTMP <=> dTDP + ADP in the cytosol. Thymidylate Kinase (EC 2.7.4.12, 2.7.4.13, 2.7.4.9), encoded by gva:HMPREF0424_1272.
- H2O + dUMP => Phosphate + Deoxyuridine in the cytosol. 5'-Nucleotidase (Dump) (EC 3.1.3.5), encoded by bana:BARAN1_0251 or nmk:CHR53_23625.
- dCTP + H2O + H+ <=> NH3 + dUTP in the cytosol. Dctp Deaminase (EC 3.5.4.13), encoded by gva:HMPREF0424_1348.
- NADPH + H+ + trdox <=> NADP + trdrd in the cytosol. Thioredoxin Reductase (Nadph) (EC 1.6.4.5, 1.8.1.9), encoded by ffa:FFWV33_10370 or myv:G155_14230 or sfu:Sfum_3874 or gva:HMPREF0424_0054.
- Orotidylic acid + H+ => CO2 + UMP in the cytosol. ODCase (EC 4.1.1.23), encoded by gva:HMPREF0424_0925 or gva:HMPREF0424_0916.
- H2O + dCMP => Deoxycytidine + Phosphate in the cytosol. 5'-Nucleotidase (Dcmp) (EC 3.1.3.-, 3.1.3.5), encoded by bana:BARAN1_0251 or nmk:CHR53_23625.
- H2O + CMP => Cytidine + Phosphate in the cytosol. Cytidine-5'-Monophosphate Phosphohydrolase (EC 3.1.3.5, 3.1.3.91), encoded by bana:BARAN1_0251 or nmk:CHR53_23625.
- 2',3'-Cyclic UMP + H2O <=> 3'-UMP + H+ in the cytosol. 2',3'-Cyclic UMP 3'-nucleotidohydrolase (EC 3.1.4.16), encoded by nmk:CHR53_23625.
- H2O + 3'-UMP => Phosphate + Uridine in the cytosol. 3'-nucleotidase (3'-UMP) (EC 3.1.3.6), encoded by nmk:CHR53_23625.
- 2',3'-Cyclic CMP + H2O <=> 3'-CMP + H+ in the cytosol. 2',3'-Cyclic CMP 3'-nucleotidohydrolase (EC 3.1.4.16), encoded by nmk:CHR53_23625.
- H2O + 3'-CMP => Phosphate + Cytidine in the cytosol. 3'-nucleotidase (3'-cMP) (EC 3.1.3.6), encoded by nmk:CHR53_23625.
- UppppU + H2O => UTP + H+ + UMP in the cytosol. P1,P4-Bis(5'-Uridyl)-Tetraphosphate Uridylohydrolase (EC 3.6.1.17), encoded by pas:Pars_2202.
- H2O + CTP + H+ <=> NH3 + UTP in the cytosol. CTP aminohydrolase (EC 3.5.4.13), encoded by gva:HMPREF0424_1348.
- H2O + ATP + L-Glutamine + UTP => ADP + Phosphate + L-Glutamate + CTP + 2 H+ in the cytosol. CTP synthase (EC 6.3.4.2), encoded by gva:HMPREF0424_0382.
- ATP + NH3 + UTP => ADP + Phosphate + CTP + 2 H+ in the cytosol. Utp:Ammonia Ligase (Adp-Forming) (EC 6.3.4.2), encoded by gva:HMPREF0424_0382.
- H2O + CMP <=> Cytosine + alpha-D-Ribose 5-phosphate in the cytosol. Cytidine-5'-Monophosphate Phosphoribohydrolase (EC 3.2.2.10), encoded by xpo:XPG1_2741.
- Pseudouridine + ATP <=> Pseudouridine 5'-phosphate + ADP + H+ in the cytosol. ATP:pseudouridine 5'-phosphotransferase (EC 2.7.1.83), encoded by gva:HMPREF0424_0317.

Genes: gva:HMPREF0424_0404, gva:HMPREF0424_0918, gva:HMPREF0424_0917, haxi:HAALTHF_04080n, gvg:HMPREF0421_21333, gva:HMPREF0424_0177, kcr:Kcr_0134, ffa:FFWV33_10370, myv:G155_14230, sfu:Sfum_3874, gva:HMPREF0424_0054, gvg:HMPREF0421_20089, cst:CLOST_0588, gva:HMPREF0424_0703, gva:HMPREF0424_0340, atm:ANT_25940, gva:HMPREF0424_0923, celh:GXP71_06300, gva:HMPREF0424_0807, gva:HMPREF0424_0925, gva:HMPREF0424_0916, bana:BARAN1_0251, nmk:CHR53_23625, pas:Pars_2202, gva:HMPREF0424_0927, gva:HMPREF0424_1348, xpo:XPG1_2741, gva:HMPREF0424_0317, gva:HMPREF0424_0926, bla:BLA_0674, gva:HMPREF0424_0921, gva:HMPREF0424_1272, gva:HMPREF0424_0382, gva:HMPREF0424_0305